Tetracycline biosynthesis in Salmonella enterica subsp. enterica serovar Typhi str. CT18
Subsystem of Path2Models BMID000000141741, a genome-scale metabolic model of Salmonella enterica subsp. enterica serovar Typhi str. CT18. It holds 1 reaction and 4 genes.
The model assigns no subsystems; reactions are grouped by the KEGG pathway of their KEGG reaction, so a group may be only a fragment of its pathway. Arrows are two-way because the pipeline did not curate directions.

1. Acetyl-CoA:carbon-dioxide ligase (ADP-forming) (MNXR358_i), EC 6.4.1.2
   H(+) + malonyl-CoA(5-) + ADP + phosphate <-> acetyl-CoA(4-) + ATP + bicarbonate  (intracellular)
   Genes: STY0255 or STY2597 or STY3559 or STY3560

Genes: STY0255, STY2597, STY3559, STY3560